One subsystem of AGORA2 Escherichia albertii TW11588, a genome-scale metabolic model of Escherichia albertii TW11588, version 2.01: 13 reactions and 12 genes.

reaction | equation | compartment | EC | gene rule | PMID
N-Acetylneuraminate lyase | N-acetylneuraminate → N-acetyl-D-mannosamine + Pyruvate | cytosol | 4.1.3.3 | ESO_RS0111855 | -
N-Acetyl-D-Mannosamine Kinase | N-acetyl-D-mannosamine + ATP → N-acetyl-D-mannosamine 6-phosphate(2-) + ADP + proton | cytosol | 2.7.1.60 | ESO_RS0111840 | -
N-acetylmannosamine 6-phosphate epimerase | N-acetyl-D-mannosamine 6-phosphate(2-) ⇌ N-acetyl-D-glucosamine 6-phosphate(2-) | cytosol | 5.1.3.9 | ESO_RS0111845 | -
N-Acetylglucosamine-6-Phosphate Deacetylase | N-acetyl-D-glucosamine 6-phosphate(2-) + Water → Acetate + D-Glucosamine 6-phosphate | cytosol | 3.5.1.25 | ESO_RS0112020 | -
Glucosamine-6-Phosphate Deaminase | D-Glucosamine 6-phosphate + Water → D-Fructose 6-phosphate + Ammonium | cytosol | 3.5.99.6 | ESO_RS0112015 | -
Glutamine-Fructose-6-Phosphate Transaminase | D-Fructose 6-phosphate + L-glutamine → D-Glucosamine 6-phosphate + L-glutamate | cytosol | 2.6.1.16 | 754333.3.3170.peg | -
UDP-N-acetyl-D-glucosamine 2-epimerase (Hydrolysis) | Water + UDP-N-acetyl-alpha-D-glucosamine(2-) ⇌ N-acetyl-D-mannosamine + proton + UDP | cytosol | 3.2.1.183, 5.1.3.14, 5.1.3.7 | ESO_RS0104910 | -
UDP-N-Acetylglucosamine Diphosphorylase | N-Acetyl-D-glucosamine 1-phosphate + proton + UTP → Diphosphate + UDP-N-acetyl-alpha-D-glucosamine(2-) | cytosol | 2.7.7.23 | 754333.3.3169_5_4.peg | -
UDP-N-acetylglucosamine 2-epimerase | UDP-N-acetyl-alpha-D-glucosamine(2-) ⇌ UDP-N-acetyl-D-mannosamine | cytosol | 5.1.3.14 | ESO_RS0104910 | -
UDP-N-acetyl-D-mannosamine oxidoreductase | Water + 2 Nicotinamide adenine dinucleotide + UDP-N-acetyl-D-mannosamine → 3 proton + 2 Nicotinamide adenine dinucleotide - reduced + UDP-N-acetyl-D-mannosaminouronate | cytosol | 1.1.1.336 | ESO_RS0104915 | -
UDP-N-Acetylglucosamine 4-Epimerase | UDP-N-acetyl-alpha-D-glucosamine(2-) ⇌ UDP-N-acetyl-D-galactosamine(2-) | cytosol | 5.1.3.7 | ESO_RS0115485 or ESO_RS0115485 | -
UDP-N-acetylglucosamine acyltransferase | (R)-3-Hydroxytetradecanoyl-[acyl-carrier protein] + UDP-N-acetyl-alpha-D-glucosamine(2-) ⇌ acyl carrier protein + UDP-3-O-(3-hydroxytetradecanoyl)-N-acetylglucosamine | cytosol | 2.3.1.129 | ESO_RS0111085 | -
UDP-N-acetylglucosamine 1-carboxyvinyltransferase (EC 2.5.1.7) | Phosphoenolpyruvate + UDP-N-acetyl-alpha-D-glucosamine(2-) ⇌ hydrogenphosphate + UDP-N-acetyl-3-O-(1-carboxyvinyl)-D-glucosamine | cytosol | 2.5.1.7 | ESO_RS0111705 | -

Subsystem: Aminosugar metabolism